bin6.mdl (vicru93/Community-scale-metabolic-modelling-in-AD): Porphyrin and chlorophyll metabolism
Organism: an organism or community that the file does not name
18 reactions and 2 genes.
The model file names no subsystems; reactions are grouped by the subsystem or pathway that their identifiers have in BiGG, VMH, KEGG or MetaCyc, so a group may be only a fragment of its pathway.

1. ATP:cob(I)yrinic acid-a,c-diamide Cobeta-adenosyltransferase, EC 2.5.1.17
   ATP + H+ + Cob(I)yrinate diamide -> Triphosphate + Adenosyl cobyrinate diamide  (cytosol)
   Genes: bin6_SPAdes_re-assembly_contigs.fa_assembly.RAST.CDS.528 and bin6_SPAdes_re-assembly_contigs.fa_assembly.RAST.CDS.528_mRNA

2. [c0], EC 2.5.1.17
   2 ATP + Reduced-Flavoproteins + 2 Cbi(II) <-> 3 H+ + 2 Triphosphate + 2 Adenosyl cobinamide + Oxidized-Flavoproteins  (cytosol)
   Genes: bin6_SPAdes_re-assembly_contigs.fa_assembly.RAST.CDS.528 and bin6_SPAdes_re-assembly_contigs.fa_assembly.RAST.CDS.528_mRNA

3. ATP:cob(I)alamin Co-beta-adenosyltransferase, EC 2.5.1.17
   ATP + Cbl <-> Calomide + Triphosphate  (cytosol)
   Genes: bin6_SPAdes_re-assembly_contigs.fa_assembly.RAST.CDS.528 and bin6_SPAdes_re-assembly_contigs.fa_assembly.RAST.CDS.528_mRNA

4. Adenosyl cobinamide kinase, EC 2.7.1.156
   ATP + Adenosyl cobinamide -> Adenosyl cobinamide phosphate + ADP + H+  (cytosol)

5. Adenosyl cobinamide phosphate guanyltransferase, EC 2.7.7.62
   GTP + Adenosyl cobinamide phosphate -> Adenosylcobinamide-GDP + PPi + H+  (cytosol)

6. Adenosylcobalamin 5'-phosphate synthase, EC 2.7.8.26
   alpha-Ribazole + Adenosylcobinamide-GDP -> H+ + GMP + Calomide  (cytosol)

7. ATP:cobinamide Cobeta-adenosyltransferase, EC 2.5.1.17
   ATP + H+ + Cobinamide -> Triphosphate + Adenosyl cobinamide  (cytosol)
   Genes: bin6_SPAdes_re-assembly_contigs.fa_assembly.RAST.CDS.528 and bin6_SPAdes_re-assembly_contigs.fa_assembly.RAST.CDS.528_mRNA

8. 5-aminolevulinate hydro-lyase (adding 5-aminolevulinate and cyclizing; porphobilinogen-forming), EC 4.2.1.24
   2 5-Aminolevulinate -> 2 H2O + H+ + Porphobilinogen  (cytosol)

9. porphobilinogen:(4-[2-carboxyethyl]-3-[carboxymethyl]pyrrol-2-yl)methyltransferase (hydrolysing), EC 2.5.1.61, 4.3.1.8
   4 Porphobilinogen + H2O -> Hydroxymethylbilane + 4 NH3  (cytosol)

10. Hydroxymethylbilane hydro-lyase(cyclizing), EC 4.2.1.75
   Hydroxymethylbilane -> UroporphyrinogenIII + H2O  (cytosol)

11. S-Adenosyl-L-methionine:uroporphyrin-III C-methyltransferase, EC 2.1.1.107
   2 S-Adenosyl-L-methionine + UroporphyrinogenIII -> 2 S-Adenosyl-homocysteine + H+ + Precorrin 2  (cytosol)

12. S-Adenosyl-L-methionine:uroporphyrin-III C-methyltransferase, EC 1.3.1.76
   Precorrin 2 + NAD -> Sirohydrochlorin + NADH + 2 H+  (cytosol)

13. S-Adenosyl-L-methionine:uroporphyrin-III C-methyltransferase, EC 4.99.1.4
   Sirohydrochlorin + Fe2+ -> 2 H+ + Siroheme  (cytosol)

14. Uroporphyrinogen-III carboxy-lyase, EC 4.1.1.37
   4 H+ + UroporphyrinogenIII -> 4 CO2 + CoproporphyrinogenIII  (cytosol)

15. coproporphyrinogen-III:S-adenosyl-L-methionine oxidoreductase(decarboxylating), EC 1.3.99.22, 1.3.98.3
   CoproporphyrinogenIII + 2 S-Adenosyl-L-methionine -> 2 CO2 + 2 L-Methionine + ProtoporphyrinogenIX + 2 5'-Deoxyadenosine  (cytosol)

16. Nicotinate-nucleotide:dimethylbenzimidazole phospho-D-ribosyltransferase, EC 2.4.2.21
   Nicotinate ribonucleotide + Dimethylbenzimidazole -> H+ + Niacin + alpha-Ribazole 5'-phosphate  (cytosol)

17. alpha-ribazole 5-phosphate phosphatase, EC 3.1.3.73
   alpha-Ribazole 5'-phosphate + H2O -> alpha-Ribazole + Phosphate  (cytosol)

18. protoheme ferro-lyase (protoporphyrin-forming), EC 4.99.1.1
   Protoporphyrin + Fe2+ -> Heme + 2 H+  (cytosol)

Genes: bin6_SPAdes_re-assembly_contigs.fa_assembly.RAST.CDS.528, bin6_SPAdes_re-assembly_contigs.fa_assembly.RAST.CDS.528_mRNA